98671.20 (emmamglass/ProbioticsAndWomensHealth): Xylene degradation
Organism: Pseudoglutamicibacter albus
5 reactions and 2 genes.
The model file names no subsystems; reactions are grouped by the subsystem or pathway that their identifiers have in BiGG, VMH, KEGG or MetaCyc, so a group may be only a fragment of its pathway.
Identifiers like krh:KRH_22020 are KEGG genes, often of other species, which seem to stand in for this genome's matching genes.

1. 4-Methylcatechol:oxygen 2,3-oxidoreductase(decyclizing) (rxn03607_c), EC 1.13.11.2
   4-Methylcatechol + O2 → 2-Hydroxy-5-methyl-cis,cis-muconic semialdehyde + H+  (cytosol)
   Genes: krh:KRH_22020

2. 3-Methylcatechol:oxygen 2,3-oxidoreductase(decyclizing) (rxn02861_c), EC 1.13.11.2
   3-Methylcatechol + O2 → 2-Hydroxy-6-oxo-hept-2,4-dienoate + H+  (cytosol)
   Genes: krh:KRH_22020

3. 4-Methylbenzyl alcohol:NAD+ oxidoreductase (rxn03594_c), EC 1.1.1.90
   4-Tolylcarbinol + NAD ⇌ p-Tolualdehyde + NADH + H+  (cytosol)
   Genes: cgt:cgR_2329

4. rxn03650 (rxn03650_c), EC 1.1.1.90
   2-Methylbenzyl alcohol + NAD ⇌ o-Tolualdehyde + NADH + H+  (cytosol)
   Genes: cgt:cgR_2329

5. Benzyl alcohol dehydrogenase (rxn03649_c), EC 1.1.1.90
   3-methylbenzylalcohol + NAD ⇌ m-Tolualdehyde + NADH + H+  (cytosol)
   Genes: cgt:cgR_2329